One subsystem of AGORA2 Aeromonas veronii AER39, a genome-scale metabolic model of Aeromonas veronii AER39, version 2.01: 6 reactions and 4 genes.

reaction | equation | compartment | EC | gene rule | PMID
N-Acetyl-D-galactosaminyl-(N-acetylneuraminyl)-D-galactosyl-D-glucosylceramide Hydrolase | N-Acetyl-D-galactosaminyl-1,4-beta-N-acetylneuraminyl-2,3-alpha-D- galactosyl-1,4-beta-D-glucosylceramide + H2O ⇌ N-acetylneuraminate + GA2 | cytosol | - | HMPREF1167_RS01340 | -
(N-Acetylneuraminyl)-D-galactosyl-D-glucosylceramide hydrolase | beta-D-Galactosyl-1,4-beta-D-glucosylceramide + N-acetylneuraminate ⇌ alpha-N-acetylneuraminosyl-(2->3)-beta-D-galactosyl-(1->4)-beta-D-glucosylceramide(1-) + H2O | cytosol | - | HMPREF1167_RS01340 | -
beta-D-Galactosyl-1,4-beta-D-glucosylceramide galactohydrolase | beta-D-Galactosyl-1,4-beta-D-glucosylceramide + H2O ⇌ D-Galactose + D-glucosyl-N-acylsphingosine | cytosol | - | HMPREF1167_RS19680 | -
beta-D-Galactosyl-1,4-beta-D-glucosylceramide galactohydrolase | beta-D-Galactosyl-1,4-beta-D-glucosylceramide + H2O ⇌ beta D-Galactose + D-glucosyl-N-acylsphingosine | cytosol | - | HMPREF1167_RS19680 | -
Sphingomyelin Phosphodiesterase | H2O + sphingomyelin betaine → choline phosphate(1-) + N-acylsphingosine + H+ | cytosol | 3.1.4.12 | HMPREF1167_RS19780 or WP_005340790.1 | -
Sialidase, Cytosol (Neu2) | N-acetylneuraminosyl-D-galactosyl-N-acetyl-D-galactosaminyl-(N-acetylneuraminosyl)-D-galactosyl-D-glucosylceramide dianion + H2O → N-acetylneuraminate + ganglioside GM1 | cytosol | - | HMPREF1167_RS01340 | -

Genes: HMPREF1167_RS01340, HMPREF1167_RS19680, HMPREF1167_RS19780, WP_005340790.1

Subsystem: Sphingolipid metabolism